A KEGG organism pathway
Organism: Staphylococcus aureus subsp. aureus N315 (MRSA/VSSA) (Prokaryotes > Bacteria > Bacilli > Staphylococcus)
Genes are placed on KEGG's reference pathway by orthology. The organism may not use every step.

[Reaction sequence 1]
1. Acetyl-CoA <=> Acetyl phosphate. Acetyl-CoA + Orthophosphate <=> CoA + Acetyl phosphate (R00230, EC 2.3.1.8). Catalysed by phosphate acetyltransferase: pta (SA0545).
2. Acetyl phosphate <=> Acetate. ATP + Acetate <=> ADP + Acetyl phosphate (R00315, EC 2.7.2.1). Catalysed by acetate kinase: ackA (SA1533).

[Reaction sequence 2 (genes listed for only part of it)]
1. Acetyl-CoA => Pyruvate. 2 Reduced ferredoxin + Acetyl-CoA + CO2 + 2 H+ <=> 2 Oxidized ferredoxin + Pyruvate + CoA (R01196, EC 1.2.7.11). Catalysed by 2-oxoglutarate/2-oxoacid ferredoxin oxidoreductase subunit alpha: ORFID:SA1131 (SA1131); 2-oxoglutarate/2-oxoacid ferredoxin oxidoreductase subunit beta: ORFID:SA1132 (SA1132).
2. Pyruvate => Phosphoenolpyruvate. Reaction R00199 or R00206. No gene is listed for this step.
3. Phosphoenolpyruvate => Oxaloacetate. Reaction R00345. No gene is listed for this step.
  Alternative to steps 2-3: Pyruvate => Oxaloacetate. ATP + Pyruvate + HCO3- <=> ADP + Orthophosphate + Oxaloacetate (R00344, EC 6.4.1.1). Catalysed by pyruvate carboxylase: pycA (SA0963).
4. Oxaloacetate => (S)-Malate. Reaction R00342. No gene is listed for this step.
5. (S)-Malate <=> Fumarate. (S)-Malate <=> Fumarate + H2O (R01082, EC 4.2.1.2). Catalysed by fumarate hydratase, class II: citG (SA1669).
6. Fumarate <=> Succinate. Quinone + Succinate <=> Hydroquinone + Fumarate (R02164, EC 1.3.5.1). Catalysed by succinate dehydrogenase flavoprotein subunit: sdhA (SA0995); succinate dehydrogenase iron-sulfur subunit: sdhB (SA0996); succinate dehydrogenase cytochrome b subunit: sdhC (SA0994).
7. Succinate => Succinyl-CoA. ATP + Succinate + CoA <=> ADP + Orthophosphate + Succinyl-CoA (R00405, EC 6.2.1.5). Catalysed by succinyl-CoA synthetase alpha subunit: sucD (SA1089); succinyl-CoA synthetase beta subunit: sucC (SA1088).
8. Succinyl-CoA => 2-Oxoglutarate. 2 Reduced ferredoxin + Succinyl-CoA + CO2 + 2 H+ <=> 2 Oxidized ferredoxin + 2-Oxoglutarate + CoA (R01197, EC 1.2.7.11, 1.2.7.3). Catalysed by 2-oxoglutarate/2-oxoacid ferredoxin oxidoreductase subunit alpha: ORFID:SA1131; 2-oxoglutarate/2-oxoacid ferredoxin oxidoreductase subunit beta: ORFID:SA1132.
9. 2-Oxoglutarate => Isocitrate. Isocitrate + NADP+ <=> 2-Oxoglutarate + CO2 + NADPH + H+ (R00267, EC 1.1.1.42). Catalysed by isocitrate dehydrogenase: citC (SA1517).
10. Isocitrate => cis-Aconitate. Isocitrate <=> cis-Aconitate + H2O (R01900, EC 4.2.1.3). Catalysed by aconitate hydratase A / 2-methylisocitrate dehydratase: citB (SA1184).
11. cis-Aconitate => Citrate. Citrate <=> cis-Aconitate + H2O (R01325, EC 4.2.1.3). Catalysed by aconitate hydratase A / 2-methylisocitrate dehydratase: citB.
12. Citrate => (3S)-Citryl-CoA. Reaction R01322. No gene is listed for this step.
13. (3S)-Citryl-CoA => Oxaloacetate + Acetyl-CoA. Reaction R00354. No gene is listed for this step.

[Further reactions]
  Acetyl-CoA => Malonyl-CoA. ATP + Acetyl-CoA + HCO3- <=> ADP + Orthophosphate + Malonyl-CoA (R00742, EC 6.4.1.2). Catalysed by acetyl-CoA carboxylase, biotin carboxylase subunit: accC (SA1357), ORFID:SA1434 (SA1434); acetyl-CoA carboxylase carboxyl transferase subunit alpha: accA (SA1522); acetyl-CoA carboxylase carboxyl transferase subunit beta: SA1523; acetyl-CoA carboxylase biotin carboxyl carrier protein: accB (SA1358), ORFID:SA1435 (SA1435).
  Acetoacetyl-CoA => Acetyl-CoA. 2 Acetyl-CoA <=> CoA + Acetoacetyl-CoA (R00238, EC 2.3.1.9). Catalysed by acetyl-CoA C-acetyltransferase: ORFID:SA0342 (SA0342), vraB (SA0534).
  Formate + Tetrahydrofolate => 10-Formyltetrahydrofolate. Tetrahydrofolate + Formate + ATP <=> ADP + Orthophosphate + 10-Formyltetrahydrofolate (R00943, EC 6.3.4.3). Catalysed by formate--tetrahydrofolate ligase: fhs (SA1553).
  10-Formyltetrahydrofolate => 5,10-Methenyltetrahydrofolate. 5,10-Methenyltetrahydrofolate + H2O <=> 10-Formyltetrahydrofolate + H+ (R01655, EC 3.5.4.9). Catalysed by methylenetetrahydrofolate dehydrogenase (NADP+) / methenyltetrahydrofolate cyclohydrolase: folD (SA0915).
  5,10-Methenyltetrahydrofolate => 5,10-Methylenetetrahydrofolate. 5,10-Methylenetetrahydrofolate + NADP+ <=> 5,10-Methenyltetrahydrofolate + NADPH (R01220, EC 1.5.1.5). Catalysed by methylenetetrahydrofolate dehydrogenase (NADP+) / methenyltetrahydrofolate cyclohydrolase: folD.
  Acetate => Acetyl-CoA. ATP + Acetate + CoA <=> AMP + Diphosphate + Acetyl-CoA (R00235, EC 6.2.1.1). Catalysed by acetyl-CoA synthetase: acsA (SA1554), SA2402.

This pathway is Carbon fixation pathways in prokaryotes - Staphylococcus aureus subsp. aureus N315 (MRSA/VSSA).
KEGG pathway sau00720
Class: Metabolism > Energy metabolism

Carbon fixation is an important pathway for autotrophs living in various environments. Plants and cyanobacteria fix CO2 as organic compounds using solar energy mainly by the reductive pentose phosphate cycle (also called Calvin cycle, Calvin-Benson cycle, or Calvin-Benson-Bassham cycle). There are, at least, five additional carbon fixation pathways known to exist in autotrophic bacteria and archaea, which differ in reducing compounds, energy source, and oxygen sensitivity of enzymes. (i) The reductive citric acid cycle (Arnon-Buchanan cycle) is found in microaerophiles and anaerobes, such as green sulfur bacteria. In one complete turn of this cycle, four molecules of CO2 are fixed by the enzymes that are sensitive to oxygen, resulting in the production of one molecule of oxaloacetate, which is itself an intermediate of the cycle. (ii) The reductive acetyl-CoA pathway (Wood-Ljungdahl pathway) is found in strictly anaerobic bacteria and archaea (Proteobacteria, Planctomycetes, Spirochaetes, and Euryarchaeota), some of which are methane-forming. A bifunctional enzyme, carbon monoxide dehydrogenase/acetyl-CoA synthase, catalyzes the reactions from CO2 to CO and from CO2 to a methyl group, and then to generate acetyl-CoA. (iii) The 3-hydroxypropionate bicycle is found in some green non-sulphur bacteria of the family Chloroflexaceae. In one complete turn of this bicycle, three molecules of bicarbonate are converted into one molecule of pyruvate. In addition, this bicycle provides the secondary benefit of useful intermediates for biosynthesis: acetyl-CoA, glyoxylate, and succinyl-CoA. (iv) The hydroxypropionate-hydroxybutyrate cycle is found in aerobic Crenarchaeota, Acidianus, Metallosphaera, and Sulfolobales. Some of the intermediates and the carboxylation reactions are the same as in the 3-hydroxypropionate bicycle. One complete turn of this cycle generates two molecules of acetyl-CoA, one of which is reutilized in the the cycle and the other is removed for cell material biosynthesis. (v) The dicarboxylate-hydroxybutyrate cycle was named after its intermediates: succinate (a kind of dicarboxylate) and hydroxybutyrate. This cycle has been found only in Ignicoccus hospitals, a strictly anaerobic hyperthermophilic archaea. Recent genome study suggests that this cycle may exist in Desulfurococcales (to which Ignicoccus belongs) and Thermoproteales (a taxon close to the origin of archaea). The first half of the cycle, from acetyl-CoA to succinate-CoA, corresponds to the reductive citric acid cycle and the latter half of the cycle, from succinate-CoA to two molecules of acetyl-CoA, corresponds to the hydroxypropionate-hydroxybutyrate cycle.

[Modules complete in this genome]
  Phosphate acetyltransferase-acetate kinase pathway, acetyl-CoA => acetate (M00579)
